Peptidoglycan biosynthesis in Dolosicoccus paucivorans
Subsystem of 84521.0 (lanl/friendlyNets), a genome-scale metabolic model of Dolosicoccus paucivorans. It holds 6 reactions and 4 genes.
The model file names no subsystems; reactions are grouped by the subsystem or pathway that their identifiers have in BiGG, VMH, KEGG or MetaCyc, so a group may be only a fragment of its pathway.

reaction | equation | compartment | EC | gene rule | PMID
rxn03141_c0: UDP-N-acetylmuramoyl-L-alanyl-D-glutamyl-L-lysine:alanyl-D-alanine | Ala-Ala + UDP-N-acetylmuramoyl-L-alanyl-gamma-D-glutamyl-L-lysine + ATP => ADP + Phosphate + H+ + UDPMurAc(oyl-L-Ala-D-gamma-Glu-L-Lys-D-Ala-D-Ala) | cytosol | 6.3.2.10 | WP_102227890.1 | -
rxn03903_c0: UDPMurAc(oyl-L-Ala-D-gamma-Glu-L-Lys-D-Ala-D-Ala):undecaprenyl-phosphate phospho-N-acetylmuramoyl-pentapeptide-transferase | Undecaprenylphosphate + UDPMurAc(oyl-L-Ala-D-gamma-Glu-L-Lys-D-Ala-D-Ala) <=> MurAc(oyl-L-Ala-D-gamma-Glu-L-Lys-D-Ala-D-Ala)-diphospho- undecaprenol + UMP | cytosol | 2.7.8.13 | WP_102227437.1 | -
rxn03904_c0: UDP-N-acetylmuramoyl-L-alanyl-gamma-D-glutamyl-meso-2,6-diaminopimeloyl-D-alanyl-D-alanine:undecaprenyl-phosphate phospho-N-acetylmuramoyl-pentapeptide-transferase | UDP-N-acetylmuramoyl-L-alanyl-D-glutamyl-6-carboxy-L-lysyl-D-alanyl- D-alanine + Undecaprenylphosphate <=> UMP + Undecaprenyl-diphospho-N-acetylmuramoyl-L-alanyl-D-glutamyl-meso-2-6-diaminopimeloyl-D-alanyl-D-alanine | cytosol | 2.7.8.13 | WP_102227437.1 | -
rxn03408_c0: UDP-N-acetyl-D-glucosamine:undecaprenyl-diphospho-N-acetylmuramoyl-L-alanyl-gamma-D-glutamyl-meso-2,6-diaminopimeloyl-D-alanyl-D-alanine 4-beta-N-acetylglucosaminlytransferase | UDP-N-acetylglucosamine + Undecaprenyl-diphospho-N-acetylmuramoyl-L-alanyl-D-glutamyl-meso-2-6-diaminopimeloyl-D-alanyl-D-alanine <=> UDP + Undecaprenyl-diphospho-N-acetylmuramoyl--N-acetylglucosamine-L-ala-D-glu-meso-2-6-diaminopimeloyl-D-ala-D-ala | cytosol | 2.4.1.227 | WP_102227438.1 | -
rxn03933_c0: UDP-N-acetyl-D-glucosamine:N-acetyl-alpha-D-muramyl(oyl-L-Ala-gamma-D-Glu-L-Lys-D-Ala-D-Ala)-diphosphoundecaprenol 4-beta-N-acetylglucosaminlytransferase | UDP-N-acetylglucosamine + MurAc(oyl-L-Ala-D-gamma-Glu-L-Lys-D-Ala-D-Ala)-diphospho- undecaprenol <=> Undecaprenyl-diphospho-N-acetylmuramoyl-(N-acetylglucosamine)-L-alanyl-gamma-D-glutamyl-L-lysyl-D-alanyl-D-alanine + UDP | cytosol | 2.4.1.227 | WP_102227438.1 | -
rxn03901_c0: Undecaprenyl-diphosphate phosphohydrolase | H2O + Bactoprenyl diphosphate => Phosphate + 2 H+ + Undecaprenylphosphate | cytosol | 3.6.1.27 | WP_092084308.1 | -

Genes: WP_102227438.1, WP_102227437.1, WP_102227890.1, WP_092084308.1